Pathway: Cobalamin transport and metabolism - Bordetella parapertussis Bpp5
KEGG pathway bpar04980
Organism: Bordetella parapertussis Bpp5 (Prokaryotes > Bacteria > Betaproteobacteria > Bordetella)
The steps and any description are KEGG's general ones. This genome's genes are matched to them by orthology.
Only part of this genome's gene assignments is listed here.
Class: Organismal Systems > Digestive system

## Interactions and regulation (reference wiring, genes placed by orthology)
BN117_0173 [MMAB] activates Cob(II)alamin by binding.

## Genes
metH (BN117_4057): 5-methyltetrahydrofolate--homocysteine methyltransferase [K00548; EC 2.1.1.13]
BN117_0173: cob(I)alamin adenosyltransferase [K00798; EC 2.5.1.17]
